Skeletal Muscle ['T1(81414)'] (ACabbia/tissueModels-distance): Methionine and cysteine metabolism
Organism: an organism or community that the file does not name
6 reactions and 12 genes.
The model file names no subsystems; reactions are grouped by the subsystem or pathway that their identifiers have in BiGG, VMH, KEGG or MetaCyc, so a group may be only a fragment of its pathway.

1. adenosylhomocysteinase (AHC)
   S-adenosyl-L-homocysteine + H2O <-> adenosine + L-homocysteine  (cytoplasm)
   Genes: HGNC:343 or HGNC:344

2. 3-Mercaptolactate:NAD+ oxidoreductase (MCLOR)
   3-mercaptolactic acid + NAD(1-) <-> H+ + 3-mercaptopyruvate + NADH(2-)  (cytoplasm)
   Genes: HGNC:21481 or HGNC:28335 or HGNC:30866 or (HGNC:6535 and HGNC:6541) or HGNC:6535 or HGNC:6541 or HGNC:6544

3. Sulfite:oxygen oxidoreductase Sulfur metabolism EC:1.8.3.1 (r0142)
   H2O + dioxygen + hydrogensulfite -> hydrogen peroxide + sulfate  (mitochondrion)
   Genes: HGNC:11460

4. L-Serine hydro-lyase (adding homocysteine) Glycine, serine and threonine metabolism EC:4.2.1.22 (r0210)
   hydrosulfide + H+ + L-serine -> L-cysteine + H2O  (cytoplasm)
   Genes: HGNC:1550

5. NADPH:CoA-glutathione oxidoreductase EC:1.8.1.9 (r0027), EC 1.8.1.10
   2 L-cysteine + NADP(3-) <-> L-cystine + H+ + NADPH(4-)  (cytoplasm)
   Genes: HGNC:12437 or HGNC:18155

6. Formation of sulfocysteine (SFCYSc)
   L-cysteine + 3 H+ + sulfate <-> H2O + S-sulfo-L-cysteine  (cytoplasm)